Glyoxylate and dicarboxylate metabolism - Enterobacter lignolyticus G5
KEGG pathway kle00630
Organism: Enterobacter lignolyticus G5 (Prokaryotes > Bacteria > Enterobacteria > Pluralibacter)
Derived from the reference map by orthology, which does not show that the pathway is active here.
Class: Metabolism > Carbohydrate metabolism

## Glyoxylate cycle (module M00012, complete in this genome)
Step 1: Acetyl-CoA + Oxaloacetate <=> Citrate. Citrate + CoA <=> Acetyl-CoA + H2O + Oxaloacetate (R00351, EC 2.3.3.1, 2.3.3.5). Catalysed by citrate synthase: gltA (AO703_06780); 2-methylcitrate synthase: AO703_14955.
Step 2: Citrate <=> cis-Aconitate. Citrate <=> cis-Aconitate + H2O (R01325, EC 4.2.1.3). Catalysed by aconitate hydratase: AO703_09680; aconitate hydratase 2 / 2-methylisocitrate dehydratase: AO703_03865.
Step 3: cis-Aconitate <=> Isocitrate. Isocitrate <=> cis-Aconitate + H2O (R01900, EC 4.2.1.3). Catalysed by aconitate hydratase: AO703_09680; aconitate hydratase 2 / 2-methylisocitrate dehydratase: AO703_03865.
Step 4: Isocitrate => Glyoxylate. Isocitrate <=> Succinate + Glyoxylate (R00479, EC 4.1.3.1). Catalysed by isocitrate/methylisocitrate lyase: AO703_01210.
Step 5: Acetyl-CoA + Glyoxylate <=> (S)-Malate. (S)-Malate + CoA <=> Acetyl-CoA + H2O + Glyoxylate (R00472, EC 2.3.3.9). Catalysed by malate synthase: AO703_01205.
Step 6: (S)-Malate <=> Oxaloacetate. (S)-Malate + NAD+ <=> Oxaloacetate + NADH + H+ (R00342, EC 1.1.1.37). Catalysed by malate dehydrogenase: AO703_19040.

## Further reactions
- Acetyl-CoA => Acetoacetyl-CoA. 2 Acetyl-CoA <=> CoA + Acetoacetyl-CoA (R00238, EC 2.3.1.9). Catalysed by acetyl-CoA C-acetyltransferase: AO703_17170.
- (R)-Methylmalonyl-CoA <=> Succinyl-CoA (R00833, EC 5.4.99.2). Catalysed by methylmalonyl-CoA mutase: AO703_17390.
- 2-Phosphoglycolate => Glycolate. 2-Phosphoglycolate + H2O <=> Glycolate + Orthophosphate (R01334, EC 3.1.3.18). Catalysed by phosphoglycolate phosphatase: AO703_19675.
- Hydrogen peroxide => Oxygen. 2 Hydrogen peroxide <=> Oxygen + 2 H2O (R00009, EC 1.11.1.6). Catalysed by catalase: AO703_03045.
- Glycine => L-Serine. 5,10-Methylenetetrahydrofolate + Glycine + H2O <=> Tetrahydrofolate + L-Serine (R00945, EC 2.1.2.1). Catalysed by glycine hydroxymethyltransferase: AO703_15825.
- Hydroxypyruvate => D-Glycerate. D-Glycerate + NAD+ <=> Hydroxypyruvate + NADH + H+ (R01388, EC 1.1.1.81). Catalysed by glyoxylate/hydroxypyruvate/2-ketogluconate reductase: AO703_20485; glyoxylate/hydroxypyruvate reductase: ghrA (AO703_08460).
- Hydroxypyruvate => D-Glycerate. D-Glycerate + NADP+ <=> Hydroxypyruvate + NADPH + H+ (R01392, EC 1.1.1.79, 1.1.1.81). Catalysed by glyoxylate/hydroxypyruvate/2-ketogluconate reductase: AO703_20485; glyoxylate/hydroxypyruvate reductase: ghrA.
- Glycine => Ammonia. Glycine + Tetrahydrofolate + NAD+ <=> 5,10-Methylenetetrahydrofolate + Ammonia + CO2 + NADH + H+ (R01221, EC 1.4.1.27). Catalysed by glycine cleavage system P protein (glycine dehydrogenase): AO703_17330; dihydrolipoyl dehydrogenase: AO703_03845; glycine cleavage system T protein (aminomethyltransferase): gcvT (AO703_17340); glycine cleavage system H protein: AO703_17335.
- L-Glutamate => L-threo-3-Methylaspartate. L-threo-3-Methylaspartate <=> L-Glutamate (R00262, EC 5.4.99.1). Catalysed by methylaspartate mutase sigma subunit: AO703_13270; methylaspartate mutase epsilon subunit: AO703_13280.
- L-threo-3-Methylaspartate => Mesaconate. L-threo-3-Methylaspartate <=> Mesaconate + Ammonia (R03696, EC 4.3.1.2). Catalysed by methylaspartate ammonia-lyase: AO703_13285.
- Glyoxylate => 2-Hydroxy-3-oxopropanoate. 2 Glyoxylate <=> 2-Hydroxy-3-oxopropanoate + CO2 (R00013, EC 4.1.1.47). Catalysed by tartronate-semialdehyde synthase: AO703_04460.
- Formate <=> CO2. Formate + NAD+ <=> H+ + CO2 + NADH (R00519, EC 1.17.1.9). Catalysed by formate dehydrogenase major subunit: AO703_00035, AO703_00040; formate dehydrogenase iron-sulfur subunit: AO703_00030; formate dehydrogenase subunit gamma: AO703_00025.
- Glycolaldehyde <=> Glycolate. Glycolaldehyde + NAD+ + H2O <=> Glycolate + NADH + H+ (R01333, EC 1.2.1.21). Catalysed by lactaldehyde dehydrogenase / glycolaldehyde dehydrogenase: AO703_11025.
- Glycolate <=> Glyoxylate. Glycolate + NADP+ <=> Glyoxylate + NADPH + H+ (R00465, EC 1.1.1.79). Catalysed by glyoxylate/hydroxypyruvate/2-ketogluconate reductase: AO703_20485; glyoxylate/hydroxypyruvate reductase: ghrA.
- L-Glutamate => L-Glutamine. ATP + L-Glutamate + Ammonia <=> ADP + Orthophosphate + L-Glutamine (R00253, EC 6.3.1.2). Catalysed by glutamine synthetase: glnA (AO703_21765).
- Hydroxypyruvate <=> 2-Hydroxy-3-oxopropanoate (R01394, EC 5.3.1.22). Catalysed by hydroxypyruvate isomerase: AO703_04455.
- D-Glycerate <=> 2-Hydroxy-3-oxopropanoate. D-Glycerate + NAD+ <=> 2-Hydroxy-3-oxopropanoate + NADH + H+ (R01745, EC 1.1.1.60). Catalysed by 2-hydroxy-3-oxopropionate reductase: AO703_04450.
- D-Glycerate <=> 2-Hydroxy-3-oxopropanoate. D-Glycerate + NADP+ <=> 2-Hydroxy-3-oxopropanoate + NADPH + H+ (R01747, EC 1.1.1.60). Catalysed by 2-hydroxy-3-oxopropionate reductase: AO703_04450.
- D-Glycerate => 2-Phospho-D-glycerate. D-Glycerate + ATP <=> 2-Phospho-D-glycerate + ADP (R08572, EC 2.7.1.165). Catalysed by glycerate 2-kinase: AO703_15430.
- Acetate => Acetyl-CoA. ATP + Acetate + CoA <=> AMP + Diphosphate + Acetyl-CoA (R00235, EC 6.2.1.1). Catalysed by acetyl-CoA synthetase: AO703_01510.
- 4-Hydroxy-2-oxoglutarate <=> Pyruvate + Glyoxylate (R00470, EC 4.1.3.42). Catalysed by 2-dehydro-3-deoxyphosphogluconate aldolase / (4S)-4-hydroxy-2-oxoglutarate aldolase: AO703_12475.
- N-Formylderivatives => Formate. 10-Formyltetrahydrofolate + H2O <=> Formate + Tetrahydrofolate (R00944, EC 3.5.1.10). Catalysed by formyltetrahydrofolate deformylase: AO703_11855.
- Ethylene glycol <=> Glycolaldehyde. Ethylene glycol + NAD+ <=> Glycolaldehyde + NADH + H+ (R01781, EC 1.1.1.77). Catalysed by lactaldehyde reductase: AO703_05960.
- meso-Tartaric acid <=> 2-Hydroxy-3-oxosuccinate. meso-Tartaric acid + NAD+ <=> 2-Hydroxy-3-oxosuccinate + NADH + H+ (R02545, EC 1.1.1.93). Catalysed by tartrate dehydrogenase/decarboxylase / D-malate dehydrogenase: AO703_08125.
- (R,R)-Tartaric acid <=> 2-Hydroxy-3-oxosuccinate. (R,R)-Tartaric acid + NAD+ <=> 2-Hydroxy-3-oxosuccinate + NADH + H+ (R06180, EC 1.1.1.93). Catalysed by tartrate dehydrogenase/decarboxylase / D-malate dehydrogenase: AO703_08125.

## Compounds on the reference map, across all species
Oxygen; CO2; Ammonia; Pyruvate; Acetyl-CoA; L-Glutamate; 2-Oxoglutarate; Hydrogen peroxide; Acetate; Oxaloacetate; Glycine; Succinate; Glyoxylate; Formate; L-Glutamine; L-Serine; Succinyl-CoA; Propanoyl-CoA; Glycerone phosphate; Butanoyl-CoA; (S)-Malate; Citrate; Glycolate; Hydroxypyruvate; 3-Phospho-D-glycerate; Oxalate; D-Glycerate; Glycolaldehyde; Isocitrate; Oxalyl-CoA; Acetoacetyl-CoA; cis-Aconitate; meso-Tartaric acid; 2-Phospho-D-glycerate; (S)-Methylmalonyl-CoA; Formyl-CoA; Crotonoyl-CoA; Pentanoyl-CoA; (R,R)-Tartaric acid; Dihydroxyfumarate; 2-Phosphoglycolate; 4-Hydroxy-2-oxoglutarate; 2-Hydroxy-3-oxopropanoate; D-Ribulose 1,5-bisphosphate; (R)-Methylmalonyl-CoA; Ethylene glycol; Mesaconate; 3-Ethylmalate; 3-Oxalomalate; 3-Propylmalate; Formyl phosphate; 2-Hydroxy-3-oxoadipate; 2-Hydroxy-3-oxosuccinate; trans-2,3-Epoxysuccinate; (R)-3-Hydroxybutanoyl-CoA; L-threo-3-Methylaspartate; L-Malyl-CoA; L-erythro-3-Methylmalyl-CoA; 2-Methylfumaryl-CoA; N-Formylderivatives; (2S)-Ethylmalonyl-CoA; (2S)-Methylsuccinyl-CoA; (2R)-Ethylmalonyl-CoA; D-Ribulose 1-phosphate

## Modules complete in this genome
- Glyoxylate cycle (M00012)
- Glycine cleavage system (M00621)

## Related pathways
- Glycolysis / Gluconeogenesis; Citrate cycle (TCA cycle); Pentose phosphate pathway; Ascorbate and aldarate metabolism; Fatty acid degradation; Purine metabolism; Alanine, aspartate and glutamate metabolism; Glycine, serine and threonine metabolism; Pyruvate metabolism; Carbon fixation by Calvin cycle; Vitamin B6 metabolism; Nitrogen metabolism
